Alternate Carbon Metabolism in Lactococcus cremoris subsp. cremoris MG1363
Subsystem of iNF517 (SBRG/bigg_models_data), a genome-scale metabolic model of Lactococcus cremoris subsp. cremoris MG1363. It holds 6 reactions and 11 genes.

1. Arbutin 6 phosphate glucohydrolase, EC 3.2.1.86
   Arbutin 6 phosphate + H2O => D Glucose 6 phosphate + Hydroquinone  (cytoplasm)
   Genes: llmg_0441 or llmg_1455

2. Dihydroxyacetone phosphotransferase, EC 2.7.1.121
   Dihydroxyacetone + Phosphoenolpyruvate => Dihydroxyacetone_phosphate + Pyruvate  (cytoplasm)
   Genes: (llmg_0255 and llmg_0257) and llmg_0258 and llmg_0126 and llmg_0127

3. deoxyribose phosphate aldolase, EC 4.1.2.4
   2 Deoxy D ribose 5 phosphate => Acetaldehyde + Glyceraldehyde 3 phosphate  (cytoplasm)
   Genes: llmg_1062

4. lactase, EC 3.2.1.108, 3.2.1.23
   H2O + Lactose => D_Galactose + D_Glucose  (cytoplasm)
   Genes: llmg_1456

5. mannitol 1 phosphate 5 dehydrogenase, EC 1.1.1.17
   D Mannitol 1 phosphate + NAD+ <=> D Fructose 6 phosphate + H + Nicotinamide adenine dinucleotide reduced  (cytoplasm)
   Genes: llmg_0025

6. ribokinase, EC 2.7.1.15
   ATP + D_Ribose => ADP + H + alpha D Ribose 5 phosphate  (cytoplasm)
   Genes: llmg_0785

Genes: llmg_0441, llmg_1455, llmg_0255, llmg_0257, llmg_0258, llmg_0126, llmg_0127, llmg_1062, llmg_1456, llmg_0025, llmg_0785